AGORA2 Bacillus cereus HuA3 9: Sphingolipid metabolism
Organism: Bacillus cereus HuA3 9
6 reactions and 10 genes.

1. N-Acetyl-D-galactosaminyl-(N-acetylneuraminyl)-D-galactosyl-D-glucosylceramide Hydrolase
   N-Acetyl-D-galactosaminyl-1,4-beta-N-acetylneuraminyl-2,3-alpha-D- galactosyl-1,4-beta-D-glucosylceramide + H2O ⇌ N-acetylneuraminate + GA2  (cytosol)
   Genes: IGA_RS14755 or IGA_RS21995

2. (N-Acetylneuraminyl)-D-galactosyl-D-glucosylceramide hydrolase
   beta-D-Galactosyl-1,4-beta-D-glucosylceramide + N-acetylneuraminate ⇌ alpha-N-acetylneuraminosyl-(2->3)-beta-D-galactosyl-(1->4)-beta-D-glucosylceramide(1-) + H2O  (cytosol)
   Genes: IGA_RS14755 or IGA_RS21995

3. beta-D-Galactosyl-1,4-beta-D-glucosylceramide galactohydrolase
   beta-D-Galactosyl-1,4-beta-D-glucosylceramide + H2O ⇌ D-Galactose + D-glucosyl-N-acylsphingosine  (cytosol)
   Genes: WP_016096270.1 or IGA_RS31030 or IGA_RS15295

4. beta-D-Galactosyl-1,4-beta-D-glucosylceramide galactohydrolase
   beta-D-Galactosyl-1,4-beta-D-glucosylceramide + H2O ⇌ beta D-Galactose + D-glucosyl-N-acylsphingosine  (cytosol)
   Genes: WP_016096270.1 or IGA_RS31030 or IGA_RS15295

5. Sphingomyelin Phosphodiesterase, EC 3.1.4.12
   H2O + sphingomyelin betaine → choline phosphate(1-) + N-acylsphingosine + H+  (cytosol)
   Genes: WP_042889760.1 or IGA_RS22500 or WP_016096144.1 or IGA_RS12645 or IGA_RS20030

6. Sialidase, Cytosol (Neu2)
   N-acetylneuraminosyl-D-galactosyl-N-acetyl-D-galactosaminyl-(N-acetylneuraminosyl)-D-galactosyl-D-glucosylceramide dianion + H2O → N-acetylneuraminate + ganglioside GM1  (cytosol)
   Genes: IGA_RS14755 or IGA_RS21995

Genes: IGA_RS14755, IGA_RS21995, WP_016096270.1, IGA_RS31030, IGA_RS15295, WP_042889760.1, IGA_RS22500, WP_016096144.1, IGA_RS12645, IGA_RS20030